Vo2023 - M. maripaludis S2 constraint-based metabolic model (zoey-rw/soil_microbe_GEMs): Pyrimidine Conversions
Organism: an organism or community that the file does not name
9 reactions and 7 genes.

1. P1,P4-Bis(5'-nucleosyl)-tetraphosphate nucleotidohydrolase, EC 3.6.1.17
   H2O + UppppU => UMP + UTP  (unknownCompartment1)
   Genes: MMP0331

2. UTP:ammonia ligase(ADP-forming), EC 6.3.4.2
   ATP + NH3 + UTP <=> 2 H+ + Phosphate + ADP + CTP  (unknownCompartment1)
   Genes: MMP0893

3. UTP:ammonia ligase(ADP-forming), EC 6.3.4.2
   H2O + ATP + L-Glutamine + UTP => 2 H+ + Phosphate + ADP + CTP + L-Glutamate  (unknownCompartment1)
   Genes: MMP0893

4. ATP:CMP phosphotransferase, EC 2.7.4.14
   ATP + dCMP <=> ADP + dCDP  (unknownCompartment1)
   Genes: MMP0626

5. ATP:CMP phosphotransferase, EC 2.7.4.14
   ATP + CMP <=> ADP + CDP  (unknownCompartment1)
   Genes: MMP0626

6. 5-Methylcytosine aminohydrolase, EC 3.5.4.1
   H+ + H2O + 5-Methylcytosine => NH3 + Thymine  (unknownCompartment1)
   Genes: MMP0869

7. ITP:cytidine 5'-phosphotransferase, EC 2.7.1.48
   ITP + Cytidine <=> CMP + IDP  (unknownCompartment1)
   Genes: MMP0626

8. 5,10-Methylenetetrahydromethanopterin dUMP C-methyltransferase
   dUMP + 5,10-Methylenetetrahydromethanopterin <=> dTMP + 7,8-Dihydromethanopterin  (unknownCompartment1)
   Genes: MMP1379 and MMP0986

9. ATP:dTMP phosphotransferase, EC 2.7.4.12, 2.7.4.9
   ATP + dTMP <=> ADP + dTDP  (unknownCompartment1)
   Genes: MMP1034